# Cardiolipin Biosynthesis CL(13:0/i-13:0/i-21:0/i-22:0) (SMP0271773)

Organism: Mus musculus
Category: Metabolite Pathway / Metabolic

## Summary
Cardiolipin (CL) is an important component of the inner mitochondrial membrane where it constitutes about 20% of the total lipid composition. It is essential for the optimal function of numerous enzymes that are involved in mitochondrial energy metabolism (Wikipedia). Cardiolipin biosynthesis occurs mainly in the mitochondria, but there also exists an alternative synthesis route for CDP-diacylglycerol that takes place in the endoplasmic reticulum. This second route may supplement this pathway. All membrane-localized enzymes are coloured dark green in the image. First, dihydroxyacetone phosphate (or glycerone phosphate) from glycolysis is used by the cytosolic enzyme glycerol-3-phosphate dehydrogenase [NAD(+)] to synthesize sn-glycerol 3-phosphate. Second, the mitochondrial outer membrane enzyme glycerol-3-phosphate acyltransferase esterifies an acyl-group to the sn-1 position of sn-glycerol 3-phosphate to form 1-acyl-sn-glycerol 3-phosphate (lysophosphatidic acid or LPA). Third, the enzyme 1-acyl-sn-glycerol-3-phosphate acyltransferase converts LPA into phosphatidic acid (PA or 1,2-diacyl-sn-glycerol 3-phosphate) by esterifying an acyl-group to the sn-2 position of the glycerol backbone. PA is then transferred to the inner mitochondrial membrane to continue cardiolipin synthesis. Fourth, magnesium-dependent phosphatidate cytidylyltransferase catalyzes the conversion of PA into CDP-diacylglycerol. Fifth, CDP-diacylglycerol--glycerol-3-phosphate 3-phosphatidyltransferase synthesizes phosphatidylglycerophosphate (PGP). Sixth, phosphatidylglycerophosphatase and protein-tyrosine phosphatase dephosphorylates PGP to form phosphatidylglycerol (PG). Last, cardiolipin synthase catalyzes the synthesis of cardiolipin by transferring a phosphatidyl group from a second CDP-diacylglycerol to PG. It requires a divalent metal cation cofactor.

## References
PMID 3027100, PMID 3755721, PMID 3015943, PMID 1721057, PMID 16682971, PMID 16141072